Alanine, aspartate and glutamate metabolism in Saccharomyces cerevisiae S288C
Subsystem of Model Exported from COBRA Toolbox (hongzhonglu/yeast_GEM_multi_omics_analysis), a genome-scale metabolic model of Saccharomyces cerevisiae S288C. It holds 16 reactions and 18 genes.

1. 1-pyrroline-5-carboxylate dehydrogenase
   1-pyrroline-5-carboxylate + 2 H2O + NAD -> H+ + L-glutamate + NADH  (cytoplasm)
   Genes: PUT2
   Note: rxnDirection curated (PR #227)

2. aspartate transaminase
   L-glutamate + oxaloacetate -> 2-oxoglutarate + L-aspartate  (cytoplasm)
   Genes: AAT1

3. L-alanine transaminase
   2-oxoglutarate + L-alanine <-> L-glutamate + pyruvate  (cytoplasm)
   Genes: ALT1

4. alanine glyoxylate aminotransferase
   glyoxylate + L-alanine -> L-glycine + pyruvate  (cytoplasm)
   Genes: AGX1

5. L-Alanine:2-oxoglutarate aminotransferase
   2-oxoglutarate + L-alanine <-> L-glutamate + pyruvate  (cytoplasm)
   Genes: ALT2
   Note: added after new annotation (PR #142)

6. aspartate transaminase
   2-oxoglutarate + L-aspartate <-> L-glutamate + oxaloacetate  (cytoplasm)
   Genes: AAT2

7. glutamate decarboxylase
   H+ + L-glutamate -> CO2 + gamma-aminobutyrate  (cytoplasm)
   Genes: GAD1

8. 4-aminobutyrate transaminase
   2-oxoglutarate + gamma-aminobutyrate -> L-glutamate + succinic semialdehyde  (cytoplasm)
   Genes: UGA1

9. glutamine synthetase
   ammonium + ATP + L-glutamate -> ADP + H+ + L-glutamine + phosphate  (cytoplasm)
   Genes: GLN1

10. asparagine synthase (glutamine-hydrolysing)
   ATP + H2O + L-aspartate + L-glutamine -> AMP + diphosphate + H+ + L-asparagine + L-glutamate  (cytoplasm)
   Genes: ASN2 or ASN1

11. L-asparaginase
   H2O + L-asparagine -> ammonium + L-aspartate  (cytoplasm)
   Genes: ASP1

12. glutamine-fructose-6-phosphate transaminase
   D-fructose 6-phosphate + L-glutamine -> alpha-D-glucosamine 6-phosphate + L-glutamate  (cytoplasm)
   Genes: YMR084W or GFA1
   Note: alternative MetaNetX ID MNXR124393 (PR #220)

13. succinate-semialdehyde dehydrogenase (NADP)
   H2O + NADP(+) + succinic semialdehyde -> 2 H+ + NADPH + succinate  (cytoplasm)
   Genes: UGA2

14. aspartate transaminase
   2-oxoglutarate + L-aspartate <-> L-glutamate + oxaloacetate  (cytoplasm)
   Genes: AAT2

15. Monoamide of a dicarboxylic acid amidohydrolase
   H2O + 2-Oxoglutaramate <-> 2-oxoglutarate + ammonium  (cytoplasm)
   Genes: NIT3
   Note: added after new annotation (PR #142)

16. glutamate dehydrogenase (NADP)
   2-oxoglutarate + ammonium + H+ + NADPH -> H2O + L-glutamate + NADP(+)  (cytoplasm)
   Genes: GDH3 or GDH1

Genes: PUT2, UGA1, AGX1, ASN2, ASN1, AAT2, AAT1, GAD1, GDH3, GDH1, GLN1, YMR084W, GFA1, ALT1, ASP1, UGA2, ALT2, NIT3